One subsystem of soybeangeorge (diCenzo-Lab/011_2023_Soybean_FBA), a genome-scale metabolic model of an organism or community that the file does not name: 8 reactions and 20 genes.
The model file names no subsystems; reactions are grouped by the subsystem or pathway that their identifiers have in BiGG, VMH, KEGG or MetaCyc, so a group may be only a fragment of its pathway.

1. β-amyrin monooxygenase
   H+ + NADPH + oxygen + β-amyrin → NADP+ + H2O + 11α-hydroxy-β-amyrin  (cytosol)
   Genes: GN7V-62860

2. 11α-hydroxy-β-amyrin dehydrogenase
   H+ + NADPH + oxygen + 11α-hydroxy-β-amyrin → NADP+ + 2 H2O + 11-oxo-β-amyrin  (cytosol)
   Genes: GN7V-62860

3. 11-oxo-β-amyrin 30-monooxygenase
   H+ + NADPH + oxygen + 11-oxo-β-amyrin → NADP+ + H2O + 30-hydroxy-11-oxo-β-amyrin  (cytosol)
   Genes: GN7V-54437 or GN7V-54412 or GN7V-58381 or GN7V-45277 or GN7V-45097 or GN7V-57176 or GN7V-44981 or GN7V-62681 or GN7V-50150 or GN7V-58670 or GN7V-43706 or GN7V-44960 or GN7V-61201 or GN7V-42440 or GN7V-63809 or GN7V-47823 or GN7V-59579 or GN7V-48726 or GN7V-64954

4. 30-hydroxy-11-oxo-β-amyrin dehydrogenase
   H+ + NADPH + oxygen + 30-hydroxy-11-oxo-β-amyrin → NADP+ + 2 H2O + glycyrrhetaldehyde  (cytosol)
   Genes: GN7V-54437 or GN7V-54412 or GN7V-58381 or GN7V-45277 or GN7V-45097 or GN7V-57176 or GN7V-44981 or GN7V-62681 or GN7V-50150 or GN7V-58670 or GN7V-43706 or GN7V-44960 or GN7V-61201 or GN7V-42440 or GN7V-63809 or GN7V-47823 or GN7V-59579 or GN7V-48726 or GN7V-64954

5. glycyrrhetaldehyde 30-monooxygenase
   NADPH + oxygen + glycyrrhetaldehyde → NADP+ + H2O + glycyrrhetinate  (cytosol)
   Genes: GN7V-54437 or GN7V-54412 or GN7V-58381 or GN7V-45277 or GN7V-45097 or GN7V-57176 or GN7V-44981 or GN7V-62681 or GN7V-50150 or GN7V-58670 or GN7V-43706 or GN7V-44960 or GN7V-61201 or GN7V-42440 or GN7V-63809 or GN7V-47823 or GN7V-59579 or GN7V-48726 or GN7V-64954

6. β-amyrin 30-monooxygenase
   NADP+ + H2O + 30-hydroxy-β-amyrin → H+ + NADPH + oxygen + β-amyrin  (cytosol)
   Genes: GN7V-54437 or GN7V-54412 or GN7V-45277 or GN7V-57176 or GN7V-44981 or GN7V-62681 or GN7V-58670 or GN7V-43706 or GN7V-44960 or GN7V-61201 or GN7V-42440 or GN7V-47823 or GN7V-59579 or GN7V-64954

7. 30-hydroxy-β-amyrin 11-hydroxylase
   H+ + NADPH + oxygen + 30-hydroxy-β-amyrin → NADP+ + H2O + 11α,30-dihydroxy-β-amyrin  (cytosol)
   Genes: GN7V-62860

8. 11α,30-dihydroxy-β-amyrin dehydrogenase
   H+ + NADPH + oxygen + 11α,30-dihydroxy-β-amyrin → NADP+ + 2 H2O + 30-hydroxy-11-oxo-β-amyrin  (cytosol)
   Genes: GN7V-54437 or GN7V-54412 or GN7V-45277 or GN7V-57176 or GN7V-44981 or GN7V-62681 or GN7V-58670 or GN7V-43706 or GN7V-44960 or GN7V-61201 or GN7V-42440 or GN7V-47823 or GN7V-59579 or GN7V-64954

Genes: GN7V-62860, GN7V-54437, GN7V-54412, GN7V-45277, GN7V-57176, GN7V-44981, GN7V-62681, GN7V-58670, GN7V-43706, GN7V-44960, GN7V-61201, GN7V-42440, GN7V-47823, GN7V-59579, GN7V-64954, GN7V-58381, GN7V-45097, GN7V-50150, GN7V-63809, GN7V-48726

Subsystem: glycyrrhetinate biosynthesis